One subsystem of bin53.mdl (vicru93/Community-scale-metabolic-modelling-in-AD), a genome-scale metabolic model of an organism or community that the file does not name: 12 reactions and 12 genes.
The model file names no subsystems; reactions are grouped by the subsystem or pathway that their identifiers have in BiGG, VMH, KEGG or MetaCyc, so a group may be only a fragment of its pathway.

- UDP-N-acetylglucosamine + H+ + HMA → UDP-3-O-(beta-hydroxymyristoyl)-N-acetylglucosamine + ACP in the cytosol. (R)-3-Hydroxytetradecanoly-[acyl-carrier-protein]:UDP-N-acetyl-glucosamine 3-O-(3-hydroxytetradecanoyl)transferase (EC 2.3.1.129), encoded by bin53.fa_assembly.RAST.CDS.23 and bin53.fa_assembly.RAST.CDS.2092 and bin53.fa_assembly.RAST.CDS.23_mRNA and bin53.fa_assembly.RAST.CDS.2092_mRNA.
- H2O + UDP-3-O-(beta-hydroxymyristoyl)-N-acetylglucosamine ⇌ Acetate + UDP-3-O-(beta-hydroxymyristoyl)-D-glucosamine in the cytosol. UDP-3-O-[(3R)-3-hydroxymyristoyl]-N-acetylglucosamine amidohydrolase (EC 3.5.1.108), encoded by bin53.fa_assembly.RAST.CDS.2091.
- UDP-3-O-(beta-hydroxymyristoyl)-D-glucosamine + HMA → UDP-2,3-bis(3-hydroxytetradecanoyl)glucosamine + ACP in the cytosol. (3R)-3-hydroxymyristoyl-[acyl-carrier protein]:UDP-3-O-[(3R)-3-hydroxymyristoyl]-alpha-D-glucosamine N-acetyltransferase (EC 2.3.1.191), encoded by bin53.fa_assembly.RAST.CDS.2090.
- UDP-2,3-bis(3-hydroxytetradecanoyl)glucosamine + Lipid X ⇌ UDP + Lipid A disaccharide in the cytosol. UDP-2,3-bis(3-hydroxytetradecanoyl)glucosamine:2,3-bis-(3-hydroxytetradecanoyl)-alpha-D-glucosaminyl-1-phosphate 2,3-bis(3-hydroxytetradecanoyl)-glucosaminyltransferase (EC 2.4.1.182), encoded by bin53.fa_assembly.RAST.CDS.53 and bin53.fa_assembly.RAST.CDS.53_mRNA.
- ATP + Lipid A disaccharide → Lipid IV(A) + ADP + H+ in the cytosol. ATP:2,3,2',3'-tetrakis(3-hydroxytetradecanoyl)-D-glucosaminyl-beta-D-1,6-glucosaminyl-alpha-phosphate 4-O'-phosphotransferase (EC 2.7.1.130), no gene assigned.
- CMP-KDO + Lipid IV(A) → CMP + H+ + KDO-lipid IV(A) in the cytosol. CMP-3-deoxy-D-manno-oct-2-ulosonate:lipid IVA 3-deoxy-D-manno-oct-2-ulosonate transferase (EC 2.4.99.12), no gene assigned.
- KDO-lipid IV(A) + CMP-KDO → CMP + H+ + kdo2-lipid iva in the cytosol. CMP-3-deoxy-D-manno-oct-2-ulosonate:(KDO)-lipid IVA 3-deoxy-D-manno-oct-2-ulosonate transferase (EC 2.4.99.13), no gene assigned.
- kdo2-lipid iva + Dodecanoyl-ACP → Lauroyl-KDO2-lipid IV(A) + ACP in the cytosol. Endotoxin Synthesis (lauroyl transferase) (EC 2.3.1.241, 2.3.1.-), encoded by (bin53.fa_assembly.RAST.CDS.1751 and bin53.fa_assembly.RAST.CDS.1751_mRNA) or bin53.fa_assembly.RAST.CDS.1751.
- H2O + UDP-2,3-bis(3-hydroxytetradecanoyl)glucosamine → 2 H+ + UMP + Lipid X in the cytosol. UDP-2,3-bis[(3R)-3-hydroxymyristoyl]-alpha-D-glucosamine 2,3-bis[(3R)-3-hydroxymyristoyl]-beta-D-glucosaminyl 1-phosphate phosphohydrolase (EC 3.6.1.54), no gene assigned.
- H2O + Phosphoenolpyruvate + D-Arabinose5-phosphate → Phosphate + 3-Deoxy-D-manno-octulosonate8-phosphate in the cytosol. phosphoenolpyruvate:D-arabinose-5-phosphate C-(1-carboxyvinyl)transferase (phosphate-hydrolysing, 2-carboxy-2-oxoethyl-forming) (EC 2.5.1.55, 4.1.2.16), no gene assigned.
- H2O + 3-Deoxy-D-manno-octulosonate8-phosphate → Phosphate + KDO in the cytosol. 3-Deoxy-D-manno-octulosonate-8-phosphate 8-phosphohydrolase (EC 3.1.3.45), encoded by bin53.fa_assembly.RAST.CDS.1932 and bin53.fa_assembly.RAST.CDS.1932_mRNA.
- CTP + KDO → CMP-KDO + PPi + H+ in the cytosol. CTP:3-deoxy-D-manno-octulosonate cytidylyltransferase (EC 2.7.7.38), no gene assigned.

Subsystem: Lipopolysaccharide biosynthesis